Pathway: Metabolic pathways - Rhodococcus sp. P1Y (part 5 of 9)
KEGG pathway rhop01100
Organism: Rhodococcus sp. P1Y (Prokaryotes > Bacteria > Actinomycetota > Rhodococcus)
Genes are placed on KEGG's reference pathway by orthology. The organism may not use every step.

Leucine degradation, leucine => acetoacetate + acetyl-CoA (module M00036, partly present):
Step 6: 3-Methylcrotonyl-CoA <=> 3-Methylglutaconyl-CoA. ATP + 3-Methylcrotonyl-CoA + HCO3- <=> ADP + Orthophosphate + 3-Methylglutaconyl-CoA (R04138, EC 6.4.1.4). Catalysed by 3-methylcrotonyl-CoA carboxylase alpha subunit: D8W71_11530; 3-methylcrotonyl-CoA carboxylase beta subunit: D8W71_01545, D8W71_11535.
Step 7: 3-Methylglutaconyl-CoA <=> (S)-3-Hydroxy-3-methylglutaryl-CoA. Reaction R02085. No gene is listed for this step.
Step 8: (S)-3-Hydroxy-3-methylglutaryl-CoA <=> Acetoacetate. (S)-3-Hydroxy-3-methylglutaryl-CoA <=> Acetyl-CoA + Acetoacetate (R01360, EC 4.1.3.4). Catalysed by hydroxymethylglutaryl-CoA lyase: D8W71_08495, D8W71_10400.

Menaquinone biosynthesis, chorismate (+ polyprenyl-PP) => menaquinol (module M00116, partly present):
Step 1: Chorismate <=> Isochorismate (R01717, EC 5.4.4.2). Catalysed by isochorismate synthase: D8W71_26280.
Step 2: Isochorismate <=> 2-Succinyl-5-enolpyruvyl-6-hydroxy-3-cyclohexene-1-carboxylate. Isochorismate + 2-Oxoglutarate <=> 2-Succinyl-5-enolpyruvyl-6-hydroxy-3-cyclohexene-1-carboxylate + CO2 (R08165, EC 2.2.1.9). Catalysed by 2-succinyl-5-enolpyruvyl-6-hydroxy-3-cyclohexene-1-carboxylate synthase: D8W71_24935.
Step 3: 2-Succinyl-5-enolpyruvyl-6-hydroxy-3-cyclohexene-1-carboxylate <=> (1R,6R)-6-Hydroxy-2-succinylcyclohexa-2,4-diene-1-carboxylate. Reaction R08166. No gene is listed for this step.
Step 4: (1R,6R)-6-Hydroxy-2-succinylcyclohexa-2,4-diene-1-carboxylate <=> 2-Succinylbenzoate. 2-Succinylbenzoate + H2O <=> (1R,6R)-6-Hydroxy-2-succinylcyclohexa-2,4-diene-1-carboxylate (R04031, EC 4.2.1.113). Catalysed by o-succinylbenzoate synthase: D8W71_24960.
Step 5: 2-Succinylbenzoate <=> 2-Succinylbenzoyl-CoA. ATP + 2-Succinylbenzoate + CoA <=> AMP + Diphosphate + 2-Succinylbenzoyl-CoA (R04030, EC 6.2.1.26). Catalysed by o-succinylbenzoate---CoA ligase: D8W71_25020.
Step 6: 2-Succinylbenzoyl-CoA <=> 1,4-Dihydroxy-2-naphthoyl-CoA. 2-Succinylbenzoyl-CoA <=> 1,4-Dihydroxy-2-naphthoyl-CoA + H2O (R07263, EC 4.1.3.36). Catalysed by naphthoate synthase: D8W71_24970, D8W71_26535.
Step 7: 1,4-Dihydroxy-2-naphthoyl-CoA <=> 1,4-Dihydroxy-2-naphthoate. 1,4-Dihydroxy-2-naphthoyl-CoA + H2O <=> 1,4-Dihydroxy-2-naphthoate + CoA (R07262, EC 3.1.2.28). Catalysed by 1,4-dihydroxy-2-naphthoyl-CoA hydrolase: D8W71_17480.
Step 8: 1,4-Dihydroxy-2-naphthoate + all-trans-Polyprenyl diphosphate <=> Demethylmenaquinol. all-trans-Polyprenyl diphosphate + 1,4-Dihydroxy-2-naphthoate <=> Demethylmenaquinol + Diphosphate + CO2 (R10757, EC 2.5.1.74). Catalysed by 1,4-dihydroxy-2-naphthoate polyprenyltransferase: D8W71_25040.
Step 9: Demethylmenaquinol <=> Menaquinol. Demethylmenaquinol + S-Adenosyl-L-methionine <=> Menaquinol + S-Adenosyl-L-homocysteine (R09736, EC 2.1.1.163). Catalysed by demethylmenaquinone methyltransferase / 2-methoxy-6-polyprenyl-1,4-benzoquinol methylase: D8W71_24910.

Lysine degradation, bacteria, L-lysine => glutarate => succinate/acetyl-CoA (module M00957, partly present):
Step 1: L-Lysine <=> 5-Aminopentanamide. L-Lysine + Oxygen <=> 5-Aminopentanamide + CO2 + H2O (R00449, EC 1.13.12.2). Catalysed by lysine 2-monooxygenase: D8W71_12410.
Step 2: 5-Aminopentanamide <=> 5-Aminopentanoate. 5-Aminopentanamide + H2O <=> 5-Aminopentanoate + Ammonia (R02273, EC 3.5.1.30). Catalysed by 5-aminopentanamidase: D8W71_12405.
Step 3: 5-Aminopentanoate <=> 5-Oxopentanoate. 5-Aminopentanoate + 2-Oxoglutarate <=> 5-Oxopentanoate + L-Glutamate (R02274, EC 2.6.1.48). Catalysed by 4-aminobutyrate aminotransferase / (S)-3-amino-2-methylpropionate transaminase / 5-aminovalerate transaminase: gabT.
Step 4: 5-Oxopentanoate <=> Glutarate. 5-Oxopentanoate + NAD+ + H2O <=> Glutarate + NADH + H+ (R02401, EC 1.2.1.20). Catalysed by succinate-semialdehyde dehydrogenase / glutarate-semialdehyde dehydrogenase: D8W71_02875, D8W71_07870, D8W71_10470, D8W71_19870, D8W71_20750, D8W71_21000, D8W71_22540.
Step 5: Glutarate + 2-Oxoglutarate <=> (S)-2-Hydroxyglutarate + Succinate. Reaction R12216. No gene is listed for this step.
Step 6: (S)-2-Hydroxyglutarate <=> 2-Oxoglutarate. Reaction R12217. No gene is listed for this step.
Step 7: From the product of step 4: Glutarate <=> Glutaryl-CoA. Reaction R13035. No gene is listed for this step.
Step 8: Glutaryl-CoA <=> Crotonoyl-CoA. Glutaryl-CoA + Electron-transferring flavoprotein <=> Crotonoyl-CoA + Reduced electron-transferring flavoprotein + CO2 (R02488, EC 1.3.8.6). Catalysed by glutaryl-CoA dehydrogenase: D8W71_12505, D8W71_13470.
Step 9: Crotonoyl-CoA <=> (S)-3-Hydroxybutanoyl-CoA. Reaction R03026 (D8W71_14555, D8W71_11560, D8W71_01025), as in step 26 of module M00087.
Step 10: (S)-3-Hydroxybutanoyl-CoA <=> Acetoacetyl-CoA. Reaction R01975 (D8W71_01025), as in step 27 of module M00087.
Step 11: Acetoacetyl-CoA <=> Acetyl-CoA. Reaction R00238 (D8W71_01030, D8W71_01675, D8W71_03010, D8W71_05975, D8W71_07960, D8W71_08005, D8W71_11350, D8W71_11545, D8W71_12490, D8W71_20025, D8W71_20955, D8W71_21145, D8W71_21450, D8W71_24640, D8W71_26710, D8W71_26825, D8W71_26840, D8W71_04685, D8W71_16105), as in step 28 of module M00087.

Tryptophan biosynthesis, chorismate => tryptophan (module M00023, partly present):
Step 1: Chorismate <=> Anthranilate. Chorismate + Ammonia <=> Anthranilate + Pyruvate + H2O (R00985, EC 4.1.3.27). Catalysed by anthranilate synthase component I: D8W71_18415. Alternatively: Chorismate + L-Glutamine <=> Anthranilate + Pyruvate + L-Glutamate (R00986, EC 4.1.3.27). Catalysed by anthranilate synthase component I: D8W71_18415.
Step 2: Anthranilate <=> N-(5-Phospho-D-ribosyl)anthranilate. N-(5-Phospho-D-ribosyl)anthranilate + Diphosphate <=> Anthranilate + 5-Phospho-alpha-D-ribose 1-diphosphate (R01073, EC 2.4.2.18). Catalysed by anthranilate phosphoribosyltransferase: trpD (D8W71_18925).
Step 3: N-(5-Phospho-D-ribosyl)anthranilate <=> 1-(2-Carboxyphenylamino)-1-deoxy-D-ribulose 5-phosphate (R03509, EC 5.3.1.24). Catalysed by phosphoribosyl isomerase A: priA.
Step 4: 1-(2-Carboxyphenylamino)-1-deoxy-D-ribulose 5-phosphate <=> Indoleglycerol phosphate. 1-(2-Carboxyphenylamino)-1-deoxy-D-ribulose 5-phosphate <=> Indoleglycerol phosphate + CO2 + H2O (R03508, EC 4.1.1.48). Catalysed by indole-3-glycerol phosphate synthase: trpC (D8W71_18405).
Step 5: Indoleglycerol phosphate <=> L-Tryptophan. L-Serine + Indoleglycerol phosphate <=> L-Tryptophan + D-Glyceraldehyde 3-phosphate + H2O (R02722, EC 4.2.1.20). Catalysed by tryptophan synthase alpha chain: D8W71_18395; tryptophan synthase beta chain: trpB (D8W71_18400).

De novo pyrimidine biosynthesis, glutamine (+ PRPP) => UMP (module M00051, partly present):
Step 1: L-Glutamine <=> Carbamoyl phosphate. 2 ATP + L-Glutamine + HCO3- + H2O <=> 2 ADP + Orthophosphate + L-Glutamate + Carbamoyl phosphate (R00575, EC 6.3.5.5). Catalysed by carbamoyl-phosphate synthase large subunit: D8W71_16490; carbamoyl-phosphate synthase small subunit: D8W71_16485.
Step 2: Carbamoyl phosphate <=> N-Carbamoyl-L-aspartate. Carbamoyl phosphate + L-Aspartate <=> Orthophosphate + N-Carbamoyl-L-aspartate (R01397, EC 2.1.3.2). Catalysed by aspartate carbamoyltransferase catalytic subunit: D8W71_16470.
Step 3: N-Carbamoyl-L-aspartate <=> (S)-Dihydroorotate. (S)-Dihydroorotate + H2O <=> N-Carbamoyl-L-aspartate (R01993, EC 3.5.2.3). Catalysed by dihydroorotase: D8W71_01810, D8W71_16475.
Step 4: (S)-Dihydroorotate <=> Orotate. (S)-Dihydroorotate + Quinone <=> Orotate + Hydroquinone (R01868, EC 1.3.5.2). Catalysed by dihydroorotate dehydrogenase: D8W71_16890.
Step 5: Orotate + 5-Phospho-alpha-D-ribose 1-diphosphate <=> Orotidine 5'-phosphate. Orotidine 5'-phosphate + Diphosphate <=> Orotate + 5-Phospho-alpha-D-ribose 1-diphosphate (R01870, EC 2.4.2.10). Catalysed by orotate phosphoribosyltransferase: D8W71_26770.
Step 6: Orotidine 5'-phosphate <=> UMP. Orotidine 5'-phosphate <=> UMP + CO2 (R00965, EC 4.1.1.23). Catalysed by orotidine-5'-phosphate decarboxylase: pyrF (D8W71_16495).

F420 biosynthesis, archaea (module M00378, partly present):
Step 1: 5-Amino-6-(1-D-ribitylamino)uracil <=> 5-Amino-5-(4-hydroxybenzyl)-6-(D-ribitylimino)-5,6-dihydrouracil. 5-Amino-6-(1-D-ribitylamino)uracil + L-Tyrosine + S-Adenosyl-L-methionine <=> 5-Amino-5-(4-hydroxybenzyl)-6-(D-ribitylimino)-5,6-dihydrouracil + Iminoglycine + L-Methionine + 5'-Deoxyadenosine (R12161, EC 2.5.1.147). Catalysed by FO synthase: D8W71_24065.
Step 2: 5-Amino-5-(4-hydroxybenzyl)-6-(D-ribitylimino)-5,6-dihydrouracil <=> 7,8-Didemethyl-8-hydroxy-5-deazariboflavin. 5-Amino-5-(4-hydroxybenzyl)-6-(D-ribitylimino)-5,6-dihydrouracil + S-Adenosyl-L-methionine <=> 7,8-Didemethyl-8-hydroxy-5-deazariboflavin + Ammonia + L-Methionine + 5'-Deoxyadenosine (R12162, EC 4.3.1.32). Catalysed by FO synthase: D8W71_24065.
Step 3: New starting compound: (2S)-2-Phospholactate <=> (2S)-Lactyl-2-diphospho-5'-guanosine. (2S)-2-Phospholactate + GTP <=> (2S)-Lactyl-2-diphospho-5'-guanosine + Diphosphate (R09397, EC 2.7.7.68). Catalysed by 2-phospho-L-lactate/phosphoenolpyruvate guanylyltransferase: cofC (D8W71_14805).
Step 4: (2S)-Lactyl-2-diphospho-5'-guanosine + 7,8-Didemethyl-8-hydroxy-5-deazariboflavin <=> Coenzyme F420-0. 7,8-Didemethyl-8-hydroxy-5-deazariboflavin + (2S)-Lactyl-2-diphospho-5'-guanosine <=> Coenzyme F420-0 + GMP (R09398, EC 2.7.8.28). Catalysed by LPPG:FO 2-phospho-L-lactate transferase: D8W71_13910.
Step 5: Coenzyme F420-0 <=> Coenzyme F420-1. Coenzyme F420-0 + GTP + L-Glutamate <=> Coenzyme F420-1 + GDP + Orthophosphate (R09399, EC 6.3.2.31). Catalysed by dehydro coenzyme F420 reductase / coenzyme F420-0:L-glutamate ligase / coenzyme F420-1:gamma-L-glutamate ligase: D8W71_13905.
Step 6: Coenzyme F420-1 <=> Coenzyme F420. Coenzyme F420-1 + GTP + L-Glutamate <=> Coenzyme F420 + GDP + Orthophosphate (R09400, EC 6.3.2.34). Catalysed by dehydro coenzyme F420 reductase / coenzyme F420-0:L-glutamate ligase / coenzyme F420-1:gamma-L-glutamate ligase: D8W71_13905.

Phenylacetate degradation, phenylaxetate => acetyl-CoA/succinyl-CoA (module M00878, partly present):
Step 1: Phenylacetic acid <=> Phenylacetyl-CoA. ATP + Phenylacetic acid + CoA <=> AMP + Diphosphate + Phenylacetyl-CoA (R02539, EC 6.2.1.30). Catalysed by phenylacetate-CoA ligase: D8W71_11390.
Step 2: Phenylacetyl-CoA <=> 2-(1,2-Epoxy-1,2-dihydrophenyl)acetyl-CoA. Reaction R09838. No gene is listed for this step.
Step 3: 2-(1,2-Epoxy-1,2-dihydrophenyl)acetyl-CoA <=> 2-Oxepin-2(3H)-ylideneacetyl-CoA (R09837, EC 5.3.3.18). Catalysed by 2-(1,2-epoxy-1,2-dihydrophenyl)acetyl-CoA isomerase: D8W71_14840.
Step 4: 2-Oxepin-2(3H)-ylideneacetyl-CoA <=> 3-Oxo-5,6-dehydrosuberyl-CoA semialdehyde. Reaction R09836. No gene is listed for this step.
Step 5: 3-Oxo-5,6-dehydrosuberyl-CoA semialdehyde <=> 3-Oxo-5,6-dehydrosuberyl-CoA. Reaction R09820. No gene is listed for this step.
Step 6: 3-Oxo-5,6-dehydrosuberyl-CoA <=> 5-Carboxy-2-pentenoyl-CoA. 3-Oxo-5,6-dehydrosuberyl-CoA + CoA <=> 5-Carboxy-2-pentenoyl-CoA + Acetyl-CoA (R09839, EC 2.3.1.223). Catalysed by 2-(1,2-epoxy-1,2-dihydrophenyl)acetyl-CoA isomerase: D8W71_14840.
Step 7: 5-Carboxy-2-pentenoyl-CoA <=> (3S)-3-Hydroxyadipyl-CoA. 5-Carboxy-2-pentenoyl-CoA + H2O <=> (3S)-3-Hydroxyadipyl-CoA (R06942, EC 4.2.1.17). Catalysed by enoyl-CoA hydratase: D8W71_14555; 3-hydroxyacyl-CoA dehydrogenase / enoyl-CoA hydratase / 3-hydroxybutyryl-CoA epimerase: D8W71_01025.
Step 8: (3S)-3-Hydroxyadipyl-CoA <=> 3-Oxoadipyl-CoA. (3S)-3-Hydroxyadipyl-CoA + NAD+ <=> 3-Oxoadipyl-CoA + NADH + H+ (R06941, EC 1.1.1.157, 1.1.1.35). Catalysed by 3-hydroxybutyryl-CoA dehydrogenase: D8W71_05520, D8W71_25505; 3-hydroxyacyl-CoA dehydrogenase / enoyl-CoA hydratase / 3-hydroxybutyryl-CoA epimerase: D8W71_01025.
Step 9: 3-Oxoadipyl-CoA <=> Succinyl-CoA. Succinyl-CoA + Acetyl-CoA <=> CoA + 3-Oxoadipyl-CoA (R00829, EC 2.3.1.16). Catalysed by acetyl-CoA acyltransferase: D8W71_08005, D8W71_26710, D8W71_26840, D8W71_04685, D8W71_16105.

Glyoxylate cycle (module M00012, partly present):
Step 1: Acetyl-CoA + Oxaloacetate <=> Citrate. Reaction R00351 (D8W71_06545, D8W71_06550, D8W71_09955, D8W71_09980, D8W71_01425), as in step 1 of module M00009.
Step 2: Citrate <=> cis-Aconitate. Reaction R01325 (D8W71_16745), as in step 2 of module M00009.
Step 3: cis-Aconitate <=> Isocitrate. Reaction R01900 (D8W71_16745), as in step 2 of module M00009.
Step 4: Isocitrate <=> Glyoxylate. Isocitrate <=> Succinate + Glyoxylate (R00479, EC 4.1.3.1). Catalysed by isocitrate/methylisocitrate lyase: aceA.
Step 5: Acetyl-CoA + Glyoxylate <=> (S)-Malate. (S)-Malate + CoA <=> Acetyl-CoA + H2O + Glyoxylate (R00472, EC 2.3.3.9). Catalysed by malate synthase: D8W71_17570.
Step 6: (S)-Malate <=> Oxaloacetate. Reaction R00342. No gene is listed for this step.

Trehalose biosynthesis, D-glucose-1P => trehalose (module M00565, partly present):
Step 1: D-Glucose 1-phosphate <=> ADP-glucose. Reaction R00948 (glgC), as in step 3 of module M00854.
Step 2: ADP-glucose <=> Amylose. Reaction R02421. No gene is listed for this step.
Step 3: Amylose <=> Starch. Reaction R02110 (glgB, D8W71_14585), as in step 5 of module M00854.
Step 4: Starch <=> Maltodextrin. Starch + n H2O <=> (n+1) Maltodextrin (R11261, EC 3.2.1.68). Catalysed by isoamylase: glgX (D8W71_12245), glgX (D8W71_14540), glgX (D8W71_18585).
Step 5: Maltodextrin <=> 1-alpha-D-[(1->4)-alpha-D-Glucosyl](n-1)-alpha-D-glucopyranoside (R01824, EC 5.4.99.15). Catalysed by (1->4)-alpha-D-glucan 1-alpha-D-glucosylmutase: treY (D8W71_18590).
Step 6: 1-alpha-D-[(1->4)-alpha-D-Glucosyl](n-1)-alpha-D-glucopyranoside <=> alpha,alpha-Trehalose. 1-alpha-D-[(1->4)-alpha-D-Glucosyl](n-1)-alpha-D-glucopyranoside + H2O <=> alpha,alpha-Trehalose + Maltodextrin (R11256, EC 3.2.1.141). Catalysed by maltooligosyltrehalose trehalohydrolase: treZ (D8W71_18595).

Betaine degradation, bacteria, betaine => pyruvate (module M00975, partly present):
Step 1: Betaine <=> N,N-Dimethylglycine. Reaction R13016. No gene is listed for this step.
Step 2: N,N-Dimethylglycine <=> Sarcosine. N,N-Dimethylglycine + Tetrahydrofolate + Oxygen <=> Sarcosine + 5,10-Methylenetetrahydrofolate + Hydrogen peroxide (R01564, EC 1.5.3.10). Catalysed by dimethylglycine oxidase: D8W71_00175.
Step 3: Sarcosine <=> Glycine. Sarcosine + H2O + Oxygen <=> Glycine + Formaldehyde + Hydrogen peroxide (R00610, EC 1.5.3.1). Catalysed by sarcosine oxidase: D8W71_26240; sarcosine oxidase, subunit beta: D8W71_00105; sarcosine oxidase, subunit delta: D8W71_00100; sarcosine oxidase, subunit gamma: D8W71_00080. Alternatively: Sarcosine + Tetrahydrofolate + Oxygen <=> Glycine + 5,10-Methylenetetrahydrofolate + Hydrogen peroxide (R12967, EC 1.5.3.24). Catalysed by sarcosine oxidase, subunit beta: D8W71_00105; sarcosine oxidase, subunit delta: D8W71_00100; sarcosine oxidase, subunit gamma: D8W71_00080.
Step 4: Glycine <=> L-Serine. 5,10-Methylenetetrahydrofolate + Glycine + H2O <=> Tetrahydrofolate + L-Serine (R00945, EC 2.1.2.1). Catalysed by glycine hydroxymethyltransferase: D8W71_22860, D8W71_24345.
Step 5: L-Serine <=> Pyruvate. L-Serine <=> Pyruvate + Ammonia (R00220, EC 4.3.1.19). Catalysed by threonine dehydratase: ilvA (D8W71_18610), D8W71_24410.

Thiamine biosynthesis, prokaryotes, AIR (+ DXP/glycine) => TMP/TPP (module M00895, partly present):
Step 1: Sulfur-carrier protein <=> Adenylyl-[sulfur-carrier protein]. Reaction R07459. No gene is listed for this step.
Step 2: Adenylyl-[sulfur-carrier protein] <=> Thiocarboxy-[sulfur-carrier protein]. Reaction R07461. No gene is listed for this step.
Step 3: New starting compound: Glycine <=> Iminoglycine. Glycine + Oxygen <=> Iminoglycine + Hydrogen peroxide (R07463, EC 1.4.3.19). Catalysed by glycine oxidase: thiO (D8W71_26050).
Step 4: 1-Deoxy-D-xylulose 5-phosphate + Iminoglycine + Thiocarboxy-[sulfur-carrier protein] <=> 2-[(2R,5Z)-2-Carboxy-4-methylthiazol-5(2H)-ylidene]ethyl phosphate. 1-Deoxy-D-xylulose 5-phosphate + Iminoglycine + Thiocarboxy-[sulfur-carrier protein] <=> 2-[(2R,5Z)-2-Carboxy-4-methylthiazol-5(2H)-ylidene]ethyl phosphate + Sulfur-carrier protein + 2 H2O (R10247, EC 2.8.1.10). Catalysed by thiazole synthase: D8W71_26040.
Step 5: 2-[(2R,5Z)-2-Carboxy-4-methylthiazol-5(2H)-ylidene]ethyl phosphate <=> 2-(2-Carboxy-4-methylthiazol-5-yl)ethyl phosphate. Reaction R09977. No gene is listed for this step.
Step 6: New starting compound: Aminoimidazole ribotide <=> 4-Amino-2-methyl-5-(phosphooxymethyl)pyrimidine. Reaction R03472. No gene is listed for this step.
Step 7: 4-Amino-2-methyl-5-(phosphooxymethyl)pyrimidine <=> 4-Amino-5-hydroxymethyl-2-methylpyrimidine diphosphate. Reaction R04509 (thiD), as in step 3 of module M00899.
Step 8: 4-Amino-5-hydroxymethyl-2-methylpyrimidine diphosphate + 2-(2-Carboxy-4-methylthiazol-5-yl)ethyl phosphate <=> Thiamin monophosphate. 4-Amino-5-hydroxymethyl-2-methylpyrimidine diphosphate + 2-(2-Carboxy-4-methylthiazol-5-yl)ethyl phosphate <=> Thiamin monophosphate + Diphosphate + CO2 (R10712, EC 2.5.1.3). Catalysed by thiamine-phosphate pyrophosphorylase: D8W71_26055.
Step 9: Thiamin monophosphate <=> Thiamin diphosphate. ATP + Thiamin monophosphate <=> ADP + Thiamin diphosphate (R00617, EC 2.7.4.16). Catalysed by thiamine-monophosphate kinase: D8W71_14830.

Pyrimidine degradation, uracil => beta-alanine, thymine => 3-aminoisobutanoate (module M00046, partly present):
Step 1: Uracil <=> 5,6-Dihydrouracil. Reaction R00978 or R00977. No gene is listed for this step.
Step 2: 5,6-Dihydrouracil <=> 3-Ureidopropionate. 5,6-Dihydrouracil + H2O <=> 3-Ureidopropionate (R02269, EC 3.5.2.2). Catalysed by dihydropyrimidinase: hydA (D8W71_23260).
Step 3: 3-Ureidopropionate <=> beta-Alanine. 3-Ureidopropionate + H2O <=> beta-Alanine + CO2 + Ammonia (R00905, EC 3.5.1.6). Catalysed by beta-ureidopropionase: D8W71_23265; beta-ureidopropionase / N-carbamoyl-L-amino-acid hydrolase: D8W71_22150.
Step 4: New starting compound: Thymine <=> (R)-5,6-Dihydrothymine. Reaction R01415 or R11026. No gene is listed for this step.
Step 5: (R)-5,6-Dihydrothymine <=> (R)-3-Ureidoisobutyrate. (R)-5,6-Dihydrothymine + H2O <=> (R)-3-Ureidoisobutyrate (R03055, EC 3.5.2.2). Catalysed by dihydropyrimidinase: hydA.
Step 6: (R)-3-Ureidoisobutyrate <=> (R)-3-Amino-2-methylpropanoate. (R)-3-Ureidoisobutyrate + H2O <=> (R)-3-Amino-2-methylpropanoate + CO2 + Ammonia (R04666, EC 3.5.1.6). Catalysed by beta-ureidopropionase: D8W71_23265; beta-ureidopropionase / N-carbamoyl-L-amino-acid hydrolase: D8W71_22150.

Ectoine biosynthesis, aspartate => ectoine (module M00033, partly present):
Step 1: L-Aspartate <=> 4-Phospho-L-aspartate. Reaction R00480 (D8W71_00845), as in step 1 of module M00016.
Step 2: 4-Phospho-L-aspartate <=> L-Aspartate 4-semialdehyde. Reaction R02291 (D8W71_00840), as in step 2 of module M00016.
Step 3: L-Aspartate 4-semialdehyde <=> L-2,4-Diaminobutanoate. L-Glutamate + L-Aspartate 4-semialdehyde <=> 2-Oxoglutarate + L-2,4-Diaminobutanoate (R06977, EC 2.6.1.76). Catalysed by diaminobutyrate-2-oxoglutarate transaminase: ectB (D8W71_19905).
Step 4: L-2,4-Diaminobutanoate <=> N(gamma)-Acetyldiaminobutyrate. Reaction R06978. No gene is listed for this step.
Step 5: N(gamma)-Acetyldiaminobutyrate <=> Ectoine. N(gamma)-Acetyldiaminobutyrate <=> H2O + Ectoine (R06979, EC 4.2.1.108). Catalysed by L-ectoine synthase: D8W71_19910.

Glucuronate degradation, glucuronate => pyruvate + glyceraldehyde-3P (module M00061, partly present):
Step 1: D-Glucuronate <=> D-Fructuronate. Reaction R01482. No gene is listed for this step.
Step 2: D-Fructuronate <=> D-Mannonate. D-Mannonate + NAD+ <=> D-Fructuronate + NADH + H+ (R02454, EC 1.1.1.57). Catalysed by fructuronate reductase: D8W71_08740.
Step 3: D-Mannonate <=> 2-Dehydro-3-deoxy-D-gluconate. D-Mannonate <=> 2-Dehydro-3-deoxy-D-gluconate + H2O (R05606, EC 4.2.1.8). Catalysed by mannonate dehydratase: D8W71_08730.
Step 4: 2-Dehydro-3-deoxy-D-gluconate <=> 2-Dehydro-3-deoxy-6-phospho-D-gluconate. ATP + 2-Dehydro-3-deoxy-D-gluconate <=> ADP + 2-Dehydro-3-deoxy-6-phospho-D-gluconate (R01541, EC 2.7.1.45). Catalysed by 2-dehydro-3-deoxygluconokinase: D8W71_08735, D8W71_21515, D8W71_22685.
Step 5: 2-Dehydro-3-deoxy-6-phospho-D-gluconate <=> Pyruvate + D-Glyceraldehyde 3-phosphate. Reaction R05605 (eda, D8W71_22695), as in step 4 of module M00008.

Pantothenate biosynthesis, valine/L-aspartate => pantothenate (module M00119, partly present):
Step 1: L-Valine <=> 3-Methyl-2-oxobutanoic acid. Reaction R01214 (D8W71_02970, D8W71_19010), as in step 5 of module M00019.
Step 2: 3-Methyl-2-oxobutanoic acid <=> 2-Dehydropantoate. 5,10-Methylenetetrahydrofolate + 3-Methyl-2-oxobutanoic acid + H2O <=> Tetrahydrofolate + 2-Dehydropantoate (R01226, EC 2.1.2.11). Catalysed by 3-methyl-2-oxobutanoate hydroxymethyltransferase: panB (D8W71_19115).
Step 3: 2-Dehydropantoate <=> (R)-Pantoate. (R)-Pantoate + NADP+ <=> 2-Dehydropantoate + NADPH + H+ (R02472, EC 1.1.1.169). Catalysed by 2-dehydropantoate 2-reductase: D8W71_01775, D8W71_11305.
Step 4: New starting compound: L-Aspartate <=> beta-Alanine. L-Aspartate <=> beta-Alanine + CO2 (R00489, EC 4.1.1.11, 4.1.1.15). Catalysed by aspartate 1-decarboxylase: D8W71_27185; glutamate decarboxylase: D8W71_03750.
Step 5: (R)-Pantoate + beta-Alanine <=> Pantothenate. Reaction R02473. No gene is listed for this step.

Molybdenum cofactor biosynthesis, GTP => molybdenum cofactor (module M00880, partly present):
Step 1: GTP <=> (8S)-3',8-Cyclo-7,8-dihydroguanosine 5'-triphosphate. GTP + S-Adenosyl-L-methionine + Reduced acceptor <=> (8S)-3',8-Cyclo-7,8-dihydroguanosine 5'-triphosphate + 5'-Deoxyadenosine + L-Methionine + Acceptor (R09394, EC 4.1.99.22). Catalysed by GTP 3',8-cyclase: moaA (D8W71_14445).
Step 2: (8S)-3',8-Cyclo-7,8-dihydroguanosine 5'-triphosphate <=> Precursor Z. (8S)-3',8-Cyclo-7,8-dihydroguanosine 5'-triphosphate + H2O <=> Precursor Z + Diphosphate (R11372, EC 4.6.1.17). Catalysed by cyclic pyranopterin monophosphate synthase: D8W71_14435.
Step 3: Precursor Z <=> Molybdopterin. Precursor Z + 2 Thiocarboxy-[sulfur-carrier protein] <=> Molybdopterin + 2 Sulfur-carrier protein (R09395, EC 2.8.1.12). Catalysed by molybdopterin synthase catalytic subunit: D8W71_14430.
Step 4: Molybdopterin <=> Adenylated molybdopterin. Reaction R09726. No gene is listed for this step.
Step 5: Adenylated molybdopterin <=> Molybdoenzyme molybdenum cofactor. Adenylated molybdopterin + Molybdate <=> Molybdoenzyme molybdenum cofactor + AMP + H2O (R09735, EC 2.10.1.1). Catalysed by molybdopterin molybdotransferase: D8W71_10830.

Ergothioneine biosynthesis, bacteria, histidine => ergothioneine (module M01062, partly present):
Step 1: L-Glutamate + L-Cysteine <=> gamma-L-Glutamyl-L-cysteine. ATP + L-Glutamate + L-Cysteine <=> ADP + Orthophosphate + gamma-L-Glutamyl-L-cysteine (R00894, EC 6.3.2.2). Catalysed by glutamate---cysteine ligase: egtA (D8W71_11040); glutamate---cysteine ligase / carboxylate-amine ligase: D8W71_25965.
Step 2: New starting compound: L-Histidine <=> Hercynine. L-Histidine + 3 S-Adenosyl-L-methionine + H+ <=> Hercynine + 3 S-Adenosyl-L-homocysteine (R01169, EC 2.1.1.44). Catalysed by L-histidine Nalpha-methyltransferase: egtD (D8W71_11055).
Step 3: gamma-L-Glutamyl-L-cysteine + Hercynine <=> gamma-L-Glutamyl-S-(hercyn-2-yl)-L-cysteine S-oxide. Hercynine + gamma-L-Glutamyl-L-cysteine + Oxygen <=> gamma-L-Glutamyl-S-(hercyn-2-yl)-L-cysteine S-oxide + H2O (R11013, EC 1.14.99.50). Catalysed by gamma-glutamyl hercynylcysteine S-oxide synthase: D8W71_11045.
Step 4: gamma-L-Glutamyl-S-(hercyn-2-yl)-L-cysteine S-oxide <=> S-(Hercyn-2-yl)-L-cysteine S-oxide. gamma-L-Glutamyl-S-(hercyn-2-yl)-L-cysteine S-oxide + H2O <=> S-(Hercyn-2-yl)-L-cysteine S-oxide + L-Glutamate (R11021, EC 3.5.1.118). Catalysed by gamma-glutamyl hercynylcysteine S-oxide hydrolase: egtC (D8W71_11050).
Step 5: S-(Hercyn-2-yl)-L-cysteine S-oxide <=> Ergothioneine. Reaction R11023. No gene is listed for this step.

Phenylalanine biosynthesis, chorismate => phenylpyruvate => phenylalanine (module M00024, partly present):
Step 1: Chorismate <=> Prephenate (R01715, EC 5.4.99.5). Catalysed by chorismate mutase: D8W71_10475.
Step 2: Prephenate <=> Phenylpyruvate. Prephenate <=> Phenylpyruvate + H2O + CO2 (R01373, EC 4.2.1.51). Catalysed by prephenate dehydratase: pheA (D8W71_02725).
Step 3: Phenylpyruvate <=> L-Phenylalanine. L-Phenylalanine + 2-Oxoglutarate <=> Phenylpyruvate + L-Glutamate (R00694, EC 2.6.1.9). Catalysed by histidinol-phosphate aminotransferase: hisC, D8W71_18470, D8W71_19170.

Tyrosine biosynthesis, chorismate => HPP => tyrosine (module M00025, partly present):
Step 1: Chorismate <=> Prephenate. Reaction R01715 (D8W71_10475), as in step 1 of module M00024.
Step 2: Prephenate <=> 3-(4-Hydroxyphenyl)pyruvate. Prephenate + NAD+ <=> 3-(4-Hydroxyphenyl)pyruvate + CO2 + NADH + H+ (R01728, EC 1.3.1.12). Catalysed by prephenate dehydrogenase: D8W71_01225.
Step 3: 3-(4-Hydroxyphenyl)pyruvate <=> L-Tyrosine. L-Tyrosine + 2-Oxoglutarate <=> 3-(4-Hydroxyphenyl)pyruvate + L-Glutamate (R00734, EC 2.6.1.9). Catalysed by histidinol-phosphate aminotransferase: hisC, D8W71_18470, D8W71_19170.

C1-unit interconversion, prokaryotes (module M00140, partly present):
Step 1: Tetrahydrofolate <=> 5,10-Methylenetetrahydrofolate. Reaction R00945 (D8W71_22860, D8W71_24345), as in step 4 of module M00975.
Step 2: 5,10-Methylenetetrahydrofolate <=> 5,10-Methenyltetrahydrofolate. 5,10-Methylenetetrahydrofolate + NADP+ <=> 5,10-Methenyltetrahydrofolate + NADPH (R01220, EC 1.5.1.5). Catalysed by methylenetetrahydrofolate dehydrogenase (NADP+) / methenyltetrahydrofolate cyclohydrolase: D8W71_13300.
Step 3: 5,10-Methenyltetrahydrofolate <=> 10-Formyltetrahydrofolate. 5,10-Methenyltetrahydrofolate + H2O <=> 10-Formyltetrahydrofolate + H+ (R01655, EC 3.5.4.9). Catalysed by methylenetetrahydrofolate dehydrogenase (NADP+) / methenyltetrahydrofolate cyclohydrolase: D8W71_13300.
Step 4: 10-Formyltetrahydrofolate <=> Tetrahydrofolate. Reaction R00943. No gene is listed for this step.

Isoleucine biosynthesis, pyruvate => 2-oxobutanoate (module M00535, partly present):
Step 1: Pyruvate <=> (R)-2-Methylmalate. Reaction R07399. No gene is listed for this step.
Step 2: (R)-2-Methylmalate <=> 2-Methylmaleate. (R)-2-Methylmalate <=> 2-Methylmaleate + H2O (R03896, EC 4.2.1.35). Catalysed by 3-isopropylmalate/(R)-2-methylmalate dehydratase large subunit: leuC; 3-isopropylmalate/(R)-2-methylmalate dehydratase small subunit: leuD.
Step 3: 2-Methylmaleate <=> D-erythro-3-Methylmalate. 2-Methylmaleate + H2O <=> D-erythro-3-Methylmalate (R03898, EC 4.2.1.35). Catalysed by 3-isopropylmalate/(R)-2-methylmalate dehydratase large subunit: leuC; 3-isopropylmalate/(R)-2-methylmalate dehydratase small subunit: leuD.
Step 4: D-erythro-3-Methylmalate <=> 2-Oxobutanoate. 2-Oxobutanoate + CO2 + NADH + H+ <=> D-erythro-3-Methylmalate + NAD+ (R00994, EC 1.1.1.85). Catalysed by 3-isopropylmalate dehydrogenase: D8W71_14730, D8W71_18255, D8W71_22015.

dTDP-L-Rha biosynthesis, Glc-1P => dTDP-L-Rha (module M00793, partly present):
Step 1: D-Glucose 1-phosphate <=> dTDP-glucose. dTTP + D-Glucose 1-phosphate <=> Diphosphate + dTDP-glucose (R02328, EC 2.7.7.24). Catalysed by glucose-1-phosphate thymidylyltransferase: rfbA (D8W71_02470).
Step 2: dTDP-glucose <=> dTDP-4-oxo-6-deoxy-D-glucose. dTDP-glucose <=> dTDP-4-oxo-6-deoxy-D-glucose + H2O (R06513, EC 4.2.1.46). Catalysed by dTDP-glucose 4,6-dehydratase: rfbB (D8W71_02450).
Step 3: dTDP-4-oxo-6-deoxy-D-glucose <=> dTDP-4-dehydro-beta-L-rhamnose. Reaction R06514. No gene is listed for this step.
Step 4: dTDP-4-dehydro-beta-L-rhamnose <=> dTDP-L-rhamnose. dTDP-L-rhamnose + NADP+ <=> dTDP-4-dehydro-beta-L-rhamnose + NADPH + H+ (R02777, EC 1.1.1.133). Catalysed by dTDP-4-dehydrorhamnose reductase: rfbD (D8W71_13885).

Assimilatory nitrate reduction, nitrate => ammonia (module M00531, partly present):
Step 1: Nitrate <=> Nitrite. Reaction R00791 or R00794 or R00796 or R00798. No gene is listed for this step.
Step 2: Nitrite <=> Ammonia. Ammonia + 3 NAD+ + 2 H2O <=> Nitrite + 3 NADH + 3 H+ (R00787, EC 1.7.1.15, 1.7.1.4). Catalysed by nitrite reductase (NADH) large subunit: D8W71_14150; nitrite reductase (NADH) small subunit: nirD (D8W71_14155); nitrite reductase [NAD(P)H] small subunit: D8W71_16975; nitrite reductase [NAD(P)H] large subunit: D8W71_16980. Alternatively: Ammonia + 3 NADP+ + 2 H2O <=> Nitrite + 3 NADPH + 3 H+ (R00789, EC 1.7.1.4). Catalysed by nitrite reductase [NAD(P)H] small subunit: D8W71_16975; nitrite reductase [NAD(P)H] large subunit: D8W71_16980.

Catechol ortho-cleavage, catechol => 3-oxoadipate (module M00568, partly present):
Step 1: Catechol <=> cis,cis-Muconate. Catechol + Oxygen <=> cis,cis-Muconate (R00817, EC 1.13.11.1). Catalysed by catechol 1,2-dioxygenase: catA (D8W71_17920).
Step 2: cis,cis-Muconate <=> (S)-5-Oxo-2,5-dihydrofuran-2-acetate. Reaction R06989. No gene is listed for this step.
Step 3: (S)-5-Oxo-2,5-dihydrofuran-2-acetate <=> 2-Oxo-2,3-dihydrofuran-5-acetate (R06990, EC 5.3.3.4). Catalysed by muconolactone D-isomerase: catC (D8W71_17925).
Step 4: 2-Oxo-2,3-dihydrofuran-5-acetate <=> 3-Oxoadipate. Reaction R02991. No gene is listed for this step.

Glycogen degradation, glycogen => glucose-6P (module M00855, partly present):
Step 1: Starch <=> D-Glucose 1-phosphate. Starch + Orthophosphate <=> Amylose + D-Glucose 1-phosphate (R02111, EC 2.4.1.1). Catalysed by glycogen phosphorylase: D8W71_21420; 4-alpha-glucanotransferase: malQ (D8W71_19995).
Step 2: D-Glucose 1-phosphate <=> D-Glucose 6-phosphate (R08639, EC 5.4.2.2). Catalysed by phosphoglucomutase: D8W71_14390.

Zeaxanthin biosynthesis, lycopene => beta-carotene => zeaxanthin (module M01045, partly present):
Step 1: Lycopene <=> gamma-Carotene (R05341, EC 5.5.1.19). Catalysed by lycopene beta-cyclase: D8W71_16720.
Step 2: gamma-Carotene <=> beta-Carotene (R03824, EC 5.5.1.19). Catalysed by lycopene beta-cyclase: D8W71_16720.
Step 3: beta-Carotene => beta-Cryptoxanthin. Reaction R07558. No gene is listed for this step.
Step 4: beta-Cryptoxanthin => Zeaxanthin. Reaction R07559. No gene is listed for this step.

Further reactions:
  (25R)-3alpha,7alpha,12alpha-Trihydroxy-5beta-cholestan-26-oyl-CoA <=> (25S)-3alpha,7alpha,12alpha-Trihydroxy-5beta-cholestan-26-oyl-CoA (R08734, EC 5.1.99.4). Catalysed by alpha-methylacyl-CoA racemase: D8W71_26330.
  (25R)-3alpha,7alpha-Dihydroxy-5beta-cholestanoyl-CoA <=> (25S)-3alpha,7alpha-Dihydroxy-5beta-cholestanoyl-CoA (R08739, EC 5.1.99.4). Catalysed by alpha-methylacyl-CoA racemase: D8W71_26330.
  3-Hydroxypropionyl-CoA <=> Propenoyl-CoA. 3-Hydroxypropionyl-CoA <=> Propenoyl-CoA + H2O (R03045, EC 4.2.1.17). Catalysed by enoyl-CoA hydratase: D8W71_14555; 3-hydroxyacyl-CoA dehydrogenase / enoyl-CoA hydratase / 3-hydroxybutyryl-CoA epimerase: D8W71_01025.
  Propenoyl-CoA <=> Propanoyl-CoA. Propanoyl-CoA + NADP+ <=> Propenoyl-CoA + NADPH + H+ (R00919, EC 1.3.1.-). Catalysed by acrylyl-CoA reductase (NADPH): D8W71_04930.
  2-Hydroxymuconate semialdehyde <=> 2-Hydroxy-2,4-pentadienoate. 2-Hydroxy-2,4-pentadienoate + Formate <=> 2-Hydroxymuconate semialdehyde + H2O (R02604, EC 3.7.1.9). Catalysed by 2-hydroxymuconate-semialdehyde hydrolase: D8W71_11840.
  2-Hydroxy-5-methyl-cis,cis-muconic semialdehyde <=> 2-Hydroxy-cis-hex-2,4-dienoate. 2-Hydroxy-5-methyl-cis,cis-muconic semialdehyde + H2O <=> Formate + 2-Hydroxy-cis-hex-2,4-dienoate (R05865, EC 3.7.1.9). Catalysed by 2-hydroxymuconate-semialdehyde hydrolase: D8W71_11840.
  OPC8-CoA <=> trans-2-Enoyl-OPC8-CoA. OPC8-CoA + FAD <=> trans-2-Enoyl-OPC8-CoA + FADH2 (R07888, EC 1.3.3.6). Catalysed by acyl-CoA oxidase: D8W71_25160.
  3-Oxo-OPC8-CoA <=> OPC6-CoA. OPC6-CoA + Acetyl-CoA <=> CoA + 3-Oxo-OPC8-CoA (R07891, EC 2.3.1.16). Catalysed by acetyl-CoA acyltransferase: D8W71_08005, D8W71_26710, D8W71_26840, D8W71_04685, D8W71_16105.
